One subsystem of iCW773_cbb (kaistsystemsbiology/MEResource), a genome-scale metabolic model of an organism or community that the file does not name: 9 reactions and 11 genes.
The model file names no subsystems; reactions are grouped by the subsystem or pathway that their identifiers have in BiGG, VMH, KEGG or MetaCyc, so a group may be only a fragment of its pathway.

1. serine O-acetyltransferase, EC 2.3.1.30
   Acetyl-CoA + L-Serine ⇌ O-Acetyl-L-serine + CoA  (cytoplasm)
   Genes: cg2834 [g105]

2. cysteine synthase, EC 2.5.1.47, 2.5.1.65
   O-Acetyl-L-serine + Hydrogen sulfide → Acetate + L-Cysteine + H+  (cytoplasm)
   Genes: cg2833 [g109]

3. 3-mercaptopyruvate sulfurtransferase, EC 2.8.1.2
   Hydrogen cyanide + Mercaptopyruvate → H+ + Pyruvate + Thiocyanate  (cytoplasm)
   Genes: cg0803 [g515] or cg1613 [g516] or cg3074 [g517]

4. alanyl aminopeptidase (cys-gly), EC 3.4.11.1, 3.4.11.2, 3.4.11.23
   Cys-Gly + H2O → L-Cysteine + Glycine  (cytoplasm)
   Genes: cg2662 [g588] or cg2419 [g589]

5. Sulfate adenyltransferase, EC 2.7.7.4
   ATP + GTP + H2O + Sulfate → Adenosine 5'-phosphosulfate + GDP + Phosphate + Diphosphate  (cytoplasm)
   Genes: cg3114 [g622] and cg3115 [g623]

6. adenylyl-sulfate kinase, EC 2.7.1.25
   Adenosine 5'-phosphosulfate + ATP → ADP + H+ + 3'-Phosphoadenylyl sulfate  (cytoplasm)

7. phosphoadenylyl-sulfate reductase (thioredoxin), EC 1.8.4.8
   3'-Phosphoadenylyl sulfate + Reduced thioredoxin → 2 H+ + Adenosine 3',5'-bisphosphate + Sulfite + Oxidized thioredoxin  (cytoplasm)
   Genes: cg3116 [g106]

8. 3',5'-bisphosphate nucleotidase, EC 3.1.3.7, 3.1.3.97
   H2O + Adenosine 3',5'-bisphosphate → AMP + Phosphate  (cytoplasm)
   Genes: cg0967 [g110]

9. phosphoadenylyl-sulfate reductase (glutaredoxin), EC 1.8.4.8
   glutaredoxin (reduced) + 3'-Phosphoadenylyl sulfate → glutaredoxin (oxidized) + 2 H+ + Adenosine 3',5'-bisphosphate + Sulfite  (cytoplasm)
   Genes: cg3116 [g106]

Subsystem: Cysteine Metabolism